A KEGG organism pathway
Organism: Mycobacterium saskatchewanense (Prokaryotes > Bacteria > Actinomycetota > Mycobacterium) (part 3 of 3)
Projected from a reference pathway through KEGG orthologs, so not all of it need apply to this organism.

Further reactions:
  S-Adenosylmethioninamine + Putrescine <=> Spermidine. S-Adenosylmethioninamine + Putrescine <=> 5'-Methylthioadenosine + Spermidine (R01920, EC 2.5.1.16). Catalysed by spermidine synthase: speE (MSAS_00630).
  sn-Glycerol 3-phosphate <=> Glycerone phosphate. sn-Glycerol 3-phosphate + NAD+ <=> Glycerone phosphate + NADH + H+ (R00842, EC 1.1.1.94). Catalysed by glycerol-3-phosphate dehydrogenase (NAD(P)+): gpsA2 (MSAS_42950), gpsA (MSAS_53380).
  sn-Glycerol 3-phosphate <=> Glycerone phosphate. sn-Glycerol 3-phosphate + NADP+ <=> Glycerone phosphate + NADPH + H+ (R00844, EC 1.1.1.94). Catalysed by glycerol-3-phosphate dehydrogenase (NAD(P)+): gpsA2, gpsA.
  sn-Glycerol 3-phosphate <=> Glycerone phosphate. sn-Glycerol 3-phosphate + FAD <=> Glycerone phosphate + FADH2 (R00848, EC 1.1.5.3). Catalysed by glycerol-3-phosphate dehydrogenase: glpD1 (MSAS_12240), glpD2 (MSAS_47420).
  sn-Glycerol 3-phosphate <=> 1-Acyl-sn-glycerol 3-phosphate. sn-Glycerol 3-phosphate + Acyl-CoA <=> 1-Acyl-sn-glycerol 3-phosphate + CoA (R00851, EC 2.3.1.15). Catalysed by glycerol-3-phosphate O-acyltransferase: plsB1 (MSAS_03380), plsB (MSAS_16940).
  D-Ribulose 5-phosphate <=> D-Xylulose 5-phosphate (R01529, EC 5.1.3.1). Catalysed by ribulose-phosphate 3-epimerase: rpe (MSAS_01790), MSAS_22880.
  2-Polyprenyl-6-methoxy-1,4-benzoquinone <=> 2-Polyprenyl-3-methyl-6-methoxy-1,4-benzoquinone. 2-Polyprenyl-6-methoxy-1,4-benzoquinone + S-Adenosyl-L-methionine <=> 2-Polyprenyl-3-methyl-6-methoxy-1,4-benzoquinone + S-Adenosyl-L-homocysteine (R08774). Catalysed by demethylmenaquinone methyltransferase / 2-methoxy-6-polyprenyl-1,4-benzoquinol methylase: menG.
  D-Fructose 6-phosphate <=> D-Fructose 1,6-bisphosphate. ATP + D-Fructose 6-phosphate <=> ADP + D-Fructose 1,6-bisphosphate (R00756, EC 2.7.1.11). Catalysed by 6-phosphofructokinase 2: pfkB (MSAS_49830); ATP-dependent phosphofructokinase / diphosphate-dependent phosphofructokinase: pfkA (MSAS_53160).
  D-Fructose 1,6-bisphosphate <=> Glycerone phosphate + D-Glyceraldehyde 3-phosphate (R01068, EC 4.1.2.13). Catalysed by fructose-bisphosphate aldolase, class I: fbaB (MSAS_22850), MSAS_35320; fructose-bisphosphate aldolase, class II: fba (MSAS_40470).
  D-Glyceraldehyde 3-phosphate <=> Glycerone phosphate (R01015, EC 5.3.1.1). Catalysed by triosephosphate isomerase (TIM): tpiA (MSAS_02090).
  D-Glyceraldehyde 3-phosphate <=> 3-Phospho-D-glyceroyl phosphate. D-Glyceraldehyde 3-phosphate + Orthophosphate + NAD+ <=> 3-Phospho-D-glyceroyl phosphate + NADH + H+ (R01061, EC 1.2.1.12). Catalysed by glyceraldehyde 3-phosphate dehydrogenase (phosphorylating): gap (MSAS_02070), MSAS_46300.
  D-Glyceraldehyde 3-phosphate + D-Fructose 6-phosphate <=> D-Erythrose 4-phosphate + D-Xylulose 5-phosphate. D-Fructose 6-phosphate + D-Glyceraldehyde 3-phosphate <=> D-Erythrose 4-phosphate + D-Xylulose 5-phosphate (R01067, EC 2.2.1.1). Catalysed by transketolase: tkt_1 (MSAS_02190), tkt_2 (MSAS_22890).
  D-Glyceraldehyde 3-phosphate + Sedoheptulose 7-phosphate <=> D-Xylulose 5-phosphate + D-Ribose 5-phosphate. Sedoheptulose 7-phosphate + D-Glyceraldehyde 3-phosphate <=> D-Ribose 5-phosphate + D-Xylulose 5-phosphate (R01641, EC 2.2.1.1). Catalysed by transketolase: tkt_1, tkt_2.
  D-Ribose 5-phosphate <=> 5-Phospho-alpha-D-ribose 1-diphosphate. ATP + D-Ribose 5-phosphate <=> AMP + 5-Phospho-alpha-D-ribose 1-diphosphate (R01049, EC 2.7.6.1). Catalysed by ribose-phosphate pyrophosphokinase: prs_1 (MSAS_14020), prs_2 (MSAS_23310).
  D-Ribose 5-phosphate <=> D-Ribulose 5-phosphate (R01056, EC 5.3.1.6). Catalysed by ribose 5-phosphate isomerase B: rpiB (MSAS_16770).
  D-Glyceraldehyde 3-phosphate + Sedoheptulose 7-phosphate <=> D-Erythrose 4-phosphate + D-Fructose 6-phosphate. Sedoheptulose 7-phosphate + D-Glyceraldehyde 3-phosphate <=> D-Erythrose 4-phosphate + D-Fructose 6-phosphate (R08575, EC 2.2.1.2). Catalysed by transaldolase: tal (MSAS_02180).
  D-Fructose 6-phosphate <=> D-Fructose 1,6-bisphosphate. D-Fructose 1,6-bisphosphate + H2O <=> D-Fructose 6-phosphate + Orthophosphate (R00762, EC 3.1.3.11). Catalysed by fructose-1,6-bisphosphatase I / sedoheptulose-1,7-bisphosphatase: fbp (MSAS_22660); fructose-1,6-bisphosphatase II: glpX (MSAS_22280).
  D-Fructose 6-phosphate <=> D-Fructose 1,6-bisphosphate. Diphosphate + D-Fructose 6-phosphate <=> Orthophosphate + D-Fructose 1,6-bisphosphate (R00764, EC 2.7.1.90). Catalysed by ATP-dependent phosphofructokinase / diphosphate-dependent phosphofructokinase: pfkA.
  2-Oxoadipate <=> Glutaryl-CoA. 2-Oxoadipate + CoA + NAD+ <=> Glutaryl-CoA + CO2 + NADH + H+ (R01933, EC 1.2.1.-). Catalysed by dihydrolipoyl dehydrogenase: lpdC; 2-oxoglutarate dehydrogenase E2 component (dihydrolipoamide succinyltransferase): MSAS_43410.
  Glutaryl-CoA <=> Crotonoyl-CoA. Glutaryl-CoA + Electron-transferring flavoprotein <=> Crotonoyl-CoA + Reduced electron-transferring flavoprotein + CO2 (R02488, EC 1.3.8.6). Catalysed by glutaryl-CoA dehydrogenase: fadE7 (MSAS_40320).
  Cephalosporin C <=> (7R)-7-(5-Carboxy-5-oxopentanoyl)aminocephalosporinate. Cephalosporin C + H2O + Oxygen <=> (7R)-7-(5-Carboxy-5-oxopentanoyl)aminocephalosporinate + Ammonia + Hydrogen peroxide (R07400, EC 1.4.3.3). Catalysed by D-amino-acid oxidase: aao_1 (MSAS_07960), aao_2 (MSAS_18330).
  Indole <=> L-Tryptophan. L-Serine + Indole <=> L-Tryptophan + H2O (R00674, EC 4.2.1.20). Catalysed by tryptophan synthase alpha chain: trpA; tryptophan synthase beta chain: trpB.
  Urea <=> Urea-1-carboxylate. ATP + Urea + HCO3- <=> ADP + Orthophosphate + Urea-1-carboxylate (R00774, EC 6.3.4.6). Catalysed by urea/guanidine carboxylase: MSAS_13140.
  Urea-1-carboxylate <=> CO2. Urea-1-carboxylate + H2O <=> 2 CO2 + 2 Ammonia (R00005, EC 3.5.1.54). Catalysed by allophanate hydrolase: atzF (MSAS_13130).
  L-Arginine <=> L-Citrulline. L-Arginine + H2O <=> L-Citrulline + Ammonia (R00552, EC 3.5.3.6). Catalysed by arginine deiminase: arcA (MSAS_23540).
  Propanoyl-CoA <=> (S)-Methylmalonyl-CoA. ATP + Propanoyl-CoA + HCO3- <=> ADP + Orthophosphate + (S)-Methylmalonyl-CoA (R01859, EC 6.4.1.3). Catalysed by acetyl-CoA/propionyl-CoA/long-chain acyl-CoA carboxylase, biotin carboxylase, biotin carboxyl carrier protein: accA3; acetyl-CoA/propionyl-CoA carboxylase carboxyl transferase subunit: accD6; propionyl-CoA/long-chain acyl-CoA carboxylase carboxyl transferase subunit: accD5 (MSAS_47800); acyl-CoA carboxylase epsilon subunit: MSAS_47790.
  Prephenate <=> 3-(4-Hydroxyphenyl)pyruvate. Prephenate + NAD+ <=> 3-(4-Hydroxyphenyl)pyruvate + CO2 + NADH + H+ (R01728, EC 1.3.1.12). Catalysed by prephenate dehydrogenase: tyrA (MSAS_31820).
  Isocitrate <=> Oxalosuccinate. Isocitrate + NADP+ <=> Oxalosuccinate + NADPH + H+ (R01899, EC 1.1.1.42). Catalysed by isocitrate dehydrogenase: icd2 (MSAS_47040), icd (MSAS_47050).
  Oxalosuccinate <=> 2-Oxoglutarate. Oxalosuccinate <=> 2-Oxoglutarate + CO2 (R00268, EC 1.1.1.42). Catalysed by isocitrate dehydrogenase: icd2, icd.
  (S)-Malate <=> Oxaloacetate. (S)-Malate + Quinone <=> Oxaloacetate + Hydroquinone (R00361, EC 1.1.5.4). Catalysed by malate dehydrogenase (quinone): mqo (MSAS_54610).
  (S)-Malate <=> Fumarate. (S)-Malate <=> Fumarate + H2O (R01082, EC 4.2.1.2). Catalysed by fumarate hydratase, class II: fumC (MSAS_22290).
  D-Glucose 1-phosphate <=> alpha-D-Glucose 6-phosphate (R00959, EC 5.4.2.2). Catalysed by phosphoglucomutase: pgmA (MSAS_51340).
  alpha-D-Glucose 6-phosphate <=> beta-D-Glucose 6-phosphate (R02739, EC 5.3.1.9). Catalysed by glucose-6-phosphate isomerase: pgi (MSAS_24450).
  beta-D-Glucose 6-phosphate <=> D-Glucono-1,5-lactone 6-phosphate. beta-D-Glucose 6-phosphate + NADP+ <=> D-Glucono-1,5-lactone 6-phosphate + NADPH + H+ (R02736, EC 1.1.1.363, 1.1.1.49). Catalysed by glucose-6-phosphate 1-dehydrogenase: zwf2 (MSAS_02170), zwf (MSAS_08860), zwf1 (MSAS_21900).
  D-Glucono-1,5-lactone 6-phosphate <=> 6-Phospho-D-gluconate. D-Glucono-1,5-lactone 6-phosphate + H2O <=> 6-Phospho-D-gluconate (R02035, EC 3.1.1.31). Catalysed by 6-phosphogluconolactonase: pgl (MSAS_02150).
  6-Phospho-D-gluconate <=> D-Ribulose 5-phosphate. 6-Phospho-D-gluconate + NADP+ <=> D-Ribulose 5-phosphate + CO2 + NADPH + H+ (R01528, EC 1.1.1.44). Catalysed by 6-phosphogluconate dehydrogenase: gnd (MSAS_07140), gnd2 (MSAS_21890).
  6-Phospho-D-gluconate <=> D-Ribulose 5-phosphate. 6-Phospho-D-gluconate + NAD+ <=> D-Ribulose 5-phosphate + CO2 + NADH + H+ (R10221, EC 1.1.1.343). Catalysed by 6-phosphogluconate dehydrogenase: gnd, gnd2.
  beta-D-Glucose 6-phosphate <=> D-Glucono-1,5-lactone 6-phosphate. beta-D-Glucose 6-phosphate + NAD+ <=> D-Glucono-1,5-lactone 6-phosphate + NADH + H+ (R10907, EC 1.1.1.363). Catalysed by glucose-6-phosphate 1-dehydrogenase: zwf2, zwf, zwf1.
  alpha-D-Glucose 6-phosphate <=> beta-D-Fructose 6-phosphate (R02740, EC 5.3.1.9). Catalysed by glucose-6-phosphate isomerase: pgi.
  alpha-D-Glucose 6-phosphate <=> D-Fructose 6-phosphate (R13199, EC 5.3.1.9). Catalysed by glucose-6-phosphate isomerase: pgi.
  D-Glucose 1-phosphate <=> D-Glucose 6-phosphate (R08639, EC 5.4.2.2). Catalysed by phosphoglucomutase: pgmA.
  D-Glucose 6-phosphate <=> D-Glucose. ATP + D-Glucose <=> ADP + D-Glucose 6-phosphate (R00299, EC 2.7.1.2). Catalysed by glucokinase: MSAS_44250.
  D-Gluconic acid <=> 6-Phospho-D-gluconate. ATP + D-Gluconic acid <=> ADP + 6-Phospho-D-gluconate (R01737, EC 2.7.1.12). Catalysed by gluconokinase: aroK_2 (MSAS_09970).
  D-Glucose 6-phosphate <=> D-Fructose 6-phosphate (R00771, EC 5.3.1.9). Catalysed by glucose-6-phosphate isomerase: pgi.
  D-Glucose 6-phosphate <=> 1D-myo-Inositol 3-phosphate (R07324, EC 5.5.1.4). Catalysed by myo-inositol-1-phosphate synthase: MSAS_34160.
  1D-myo-Inositol 3-phosphate <=> myo-Inositol. 1D-myo-Inositol 3-phosphate + H2O <=> myo-Inositol + Orthophosphate (R01187, EC 3.1.3.25). Catalysed by myo-inositol-1(or 4)-monophosphatase: impA (MSAS_03800), MSAS_34320, suhB (MSAS_55910).
  Starch <=> D-Glucose 1-phosphate. Starch + Orthophosphate <=> Amylose + D-Glucose 1-phosphate (R02111, EC 2.4.1.1). Catalysed by glycogen phosphorylase: glgP (MSAS_19290), MSAS_51940; 4-alpha-glucanotransferase: malQ_1 (MSAS_06540), malQ_2 (MSAS_34940).
  Starch <=> Maltose + Dextrin. Starch <=> Dextrin + Maltose (R02112, EC 3.2.1.1, 3.2.1.133). Catalysed by cyclomaltodextrinase / maltogenic alpha-amylase / neopullulanase: MSAS_07480; maltose alpha-D-glucosyltransferase / alpha-amylase: treS (MSAS_36360).
  Maltodextrin <=> Maltose. Maltodextrin + H2O <=> Maltose (R11262, EC 3.2.1.1, 3.2.1.133). Catalysed by cyclomaltodextrinase / maltogenic alpha-amylase / neopullulanase: MSAS_07480; maltose alpha-D-glucosyltransferase / alpha-amylase: treS.
  alpha,alpha-Trehalose <=> D-Glucose. alpha,alpha-Trehalose + H2O <=> 2 D-Glucose (R00010, EC 3.2.1.28). Catalysed by alpha,alpha-trehalase: MSAS_49920; alpha,alpha-trehalase: MSAS_16020.
  L-Homoserine <=> O-Succinyl-L-homoserine. Succinyl-CoA + L-Homoserine <=> CoA + O-Succinyl-L-homoserine (R01777, EC 2.3.1.46). Catalysed by homoserine O-acetyltransferase/O-succinyltransferase: MSAS_18040, MSAS_33860, metX (MSAS_46930).
  O-Succinyl-L-homoserine <=> Succinate + L-Cystathionine. O-Succinyl-L-homoserine + L-Cysteine <=> L-Cystathionine + Succinate (R03260, EC 2.5.1.48). Catalysed by cystathionine gamma-synthase: metB (MSAS_22470).
  Succinate <=> Succinyl-CoA. ATP + Succinate + CoA <=> ADP + Orthophosphate + Succinyl-CoA (R00405, EC 6.2.1.5). Catalysed by succinyl-CoA synthetase alpha subunit: sucD (MSAS_24390); succinyl-CoA synthetase beta subunit: sucC (MSAS_24400).
  Succinate <=> Fumarate. Quinone + Succinate <=> Hydroquinone + Fumarate (R02164, EC 1.3.5.1). Catalysed by succinate dehydrogenase flavoprotein subunit: MSAS_38390, sdhA (MSAS_47170); succinate dehydrogenase iron-sulfur subunit: MSAS_38380, sdhB (MSAS_47160); succinate dehydrogenase cytochrome b subunit: sdhC (MSAS_47190); succinate dehydrogenase membrane anchor subunit: sdhD (MSAS_47180).
  L-Threonine <=> 2-Oxobutanoate. L-Threonine <=> 2-Oxobutanoate + Ammonia (R00996, EC 4.3.1.19). Catalysed by threonine dehydratase: ilvA.
  gamma-Carotene <=> Chlorobactene. gamma-Carotene + 2 Acceptor <=> Chlorobactene + 2 Reduced acceptor (R07541, EC 1.3.99.39). Catalysed by carotenoid phi-ring synthase / carotenoid chi-ring synthase: MSAS_52840.
  beta-Citronellol <=> (R)-(+)-Citronellal. beta-Citronellol + NAD+ <=> (R)-(+)-Citronellal + NADH + H+ (R10125, EC 1.1.1.-). Catalysed by citronellol/citronellal dehydrogenase: MSAS_48870.
  Fe-coproporphyrin III <=> Coproporphyrin III. Fe-coproporphyrin III + 2 H+ <=> Coproporphyrin III + Fe2+ (R11329, EC 4.99.1.9). Catalysed by protoporphyrin/coproporphyrin ferrochelatase: hemH.
  Aminofructose 6-phosphate <=> Iminoerythrose 4-phosphate. Aminofructose 6-phosphate + D-Ribose 5-phosphate <=> Iminoerythrose 4-phosphate + Sedoheptulose 7-phosphate (R06590, EC 2.2.1.1). Catalysed by transketolase: tkt_1, tkt_2.
  AMP <=> ADP. ATP + AMP <=> 2 ADP (R00127, EC 2.7.4.3). Catalysed by adenylate kinase: adk (MSAS_45540).
  IMP <=> 1-(5'-Phosphoribosyl)-5-formamido-4-imidazolecarboxamide. IMP + H2O <=> 1-(5'-Phosphoribosyl)-5-formamido-4-imidazolecarboxamide (R01127, EC 3.5.4.10). Catalysed by phosphoribosylaminoimidazolecarboxamide formyltransferase / IMP cyclohydrolase: purH (MSAS_24330).
  IMP <=> Xanthosine 5'-phosphate. IMP + NAD+ + H2O <=> Xanthosine 5'-phosphate + NADH + H+ (R01130, EC 1.1.1.205). Catalysed by IMP dehydrogenase: guaB (MSAS_46520), MSAS_46530.
  Xanthosine 5'-phosphate <=> Xanthine. Xanthosine 5'-phosphate + Diphosphate <=> Xanthine + 5-Phospho-alpha-D-ribose 1-diphosphate (R02142, EC 2.4.2.8). Catalysed by hypoxanthine phosphoribosyltransferase: hpt (MSAS_29880).
  Xanthosine <=> Xanthine. Xanthosine + H2O <=> Xanthine + D-Ribose (R02143, EC 3.2.2.1). Catalysed by purine nucleosidase: iunH (MSAS_46650).
  Xanthosine <=> Xanthine. Xanthosine + Orthophosphate <=> Xanthine + alpha-D-Ribose 1-phosphate (R02297, EC 2.4.2.1). Catalysed by purine-nucleoside phosphorylase: punA (MSAS_47320).
  L-Asparagine <=> L-Aspartate. L-Asparagine + H2O <=> L-Aspartate + Ammonia (R00485, EC 3.5.1.1). Catalysed by L-asparaginase: ansA (MSAS_03170).
  Sulfate <=> Adenylyl sulfate. ATP + Sulfate <=> Diphosphate + Adenylyl sulfate (R00529, EC 2.7.7.4). Catalysed by bifunctional enzyme CysN/CysC: cysNC (MSAS_19990), MSAS_21020; sulfate adenylyltransferase subunit 2: cysD (MSAS_20000), MSAS_21010.
  L-Asparagine <=> L-Aspartate. ATP + L-Aspartate + L-Glutamine + H2O <=> AMP + Diphosphate + L-Asparagine + L-Glutamate (R00578, EC 6.3.5.4). Catalysed by asparagine synthase (glutamine-hydrolysing): asnB_1 (MSAS_05280), asnB_2 (MSAS_11500).
  Ethanol <=> Acetaldehyde. Ethanol + NADP+ <=> Acetaldehyde + NADPH + H+ (R00746, EC 1.1.1.2). Catalysed by alcohol dehydrogenase (NADP+): adhC_1 (MSAS_13960), adhC_2 (MSAS_52570).
  Ethanol <=> Acetaldehyde. Ethanol + NAD+ <=> Acetaldehyde + NADH + H+ (R00754, EC 1.1.1.1). Catalysed by S-(hydroxymethyl)glutathione dehydrogenase / alcohol dehydrogenase: adhB (MSAS_27710); alcohol dehydrogenase, propanol-preferring: adhA (MSAS_07320).
  5-Phosphoribosylamine <=> 5-Phospho-alpha-D-ribose 1-diphosphate. 5-Phosphoribosylamine + Diphosphate + L-Glutamate <=> L-Glutamine + 5-Phospho-alpha-D-ribose 1-diphosphate + H2O (R01072, EC 2.4.2.14). Catalysed by amidophosphoribosyltransferase: purF (MSAS_27190).
  L-Leucine <=> 4-Methyl-2-oxopentanoate. L-Leucine + 2-Oxoglutarate <=> 4-Methyl-2-oxopentanoate + L-Glutamate (R01090, EC 2.6.1.42). Catalysed by branched-chain amino acid aminotransferase: ilvE.
  Butanoyl-CoA <=> Crotonoyl-CoA. Butanoyl-CoA + FAD <=> FADH2 + Crotonoyl-CoA (R01175, EC 1.3.3.6, 1.3.8.7). Catalysed by acyl-CoA oxidase: MSAS_14710; acyl-CoA dehydrogenase: MSAS_14240, fadE13 (MSAS_24230), MSAS_24840, MSAS_26230, acd_1 (MSAS_28000), MSAS_31930, MSAS_33910, MSAS_35210, fadE1 (MSAS_36460), fadE2 (MSAS_36860), fadE4 (MSAS_38150), MSAS_43300, MSAS_45000, MSAS_48720, MSAS_50740, fadE23 (MSAS_50820), acd_2 (MSAS_56950).
  alpha-D-Glucose <=> beta-D-Glucose (R01602, EC 5.1.3.3). Catalysed by aldose 1-epimerase: MSAS_40750.
  beta-D-Glucose <=> beta-D-Glucose 6-phosphate. ATP + beta-D-Glucose <=> ADP + beta-D-Glucose 6-phosphate (R01600, EC 2.7.1.2). Catalysed by glucokinase: MSAS_44250.
  beta-D-Glucose <=> beta-D-Glucose 6-phosphate. Polyphosphate + beta-D-Glucose <=> Polyphosphate + beta-D-Glucose 6-phosphate (R02187, EC 2.7.1.63). Catalysed by polyphosphate glucokinase: ppgK (MSAS_55900).
  Apo-[acyl-carrier protein] <=> Acyl-carrier protein. CoA + Apo-[acyl-carrier protein] <=> Adenosine 3',5'-bisphosphate + Acyl-carrier protein (R01625, EC 2.7.8.7). Catalysed by holo-[acyl-carrier protein] synthase: acpS (MSAS_18060); enterobactin synthetase component D / holo-[acyl-carrier protein] synthase: MSAS_55050.
  alpha-D-Glucose <=> alpha-D-Glucose 6-phosphate. ATP + alpha-D-Glucose <=> ADP + alpha-D-Glucose 6-phosphate (R01786, EC 2.7.1.2). Catalysed by glucokinase: MSAS_44250.
  (S)-3-Hydroxybutanoyl-CoA <=> Acetoacetyl-CoA. (S)-3-Hydroxybutanoyl-CoA + NAD+ <=> Acetoacetyl-CoA + NADH + H+ (R01975, EC 1.1.1.35). Catalysed by 3-hydroxyacyl-CoA dehydrogenase / enoyl-CoA hydratase / 3-hydroxybutyryl-CoA epimerase: fadB (MSAS_25570).
  alpha-D-Glucose <=> alpha-D-Glucose 6-phosphate. Polyphosphate + alpha-D-Glucose <=> Polyphosphate + alpha-D-Glucose 6-phosphate (R02189, EC 2.7.1.63). Catalysed by polyphosphate glucokinase: ppgK.
  N-Acetylornithine <=> N-Acetyl-L-glutamate 5-semialdehyde. N-Acetylornithine + 2-Oxoglutarate <=> N-Acetyl-L-glutamate 5-semialdehyde + L-Glutamate (R02283, EC 2.6.1.11). Catalysed by acetylornithine/N-succinyldiaminopimelate aminotransferase: argD (MSAS_04470).
  Long-chain acyl-CoA <=> Long-chain alcohol. Long-chain acyl-CoA + 2 NADPH + 2 H+ <=> Long-chain alcohol + 2 NADP+ + CoA (R10104, EC 1.2.1.84). Catalysed by alcohol-forming fatty acyl-CoA reductase: acrA1 (MSAS_46670).
  Long-chain alcohol <=> Wax ester. Long-chain acyl-CoA + Long-chain alcohol <=> CoA + Wax ester (R13459, EC 2.3.1.75). Catalysed by wax synthase / diacylglycerol O-acyltransferase: MSAS_00360, MSAS_00370, MSAS_01940, MSAS_05620, MSAS_06350, MSAS_11870, MSAS_16960, MSAS_31620, MSAS_37950, MSAS_46710, tgs3, tgs1.
  (S)-3-Hydroxybutanoyl-CoA <=> Crotonoyl-CoA. (S)-3-Hydroxybutanoyl-CoA <=> Crotonoyl-CoA + H2O (R03026, EC 4.2.1.17). Catalysed by enoyl-CoA hydratase: echA12 (MSAS_02390), echA14_1 (MSAS_17790), echA8 (MSAS_22550), echA14_2 (MSAS_43310), echA17 (MSAS_52660); 3-hydroxyacyl-CoA dehydrogenase / enoyl-CoA hydratase / 3-hydroxybutyryl-CoA epimerase: fadB.
  (S)-2-Methylbutanoyl-CoA <=> 2-Methylbut-2-enoyl-CoA. (S)-2-Methylbutanoyl-CoA + Acceptor <=> 2-Methylbut-2-enoyl-CoA + Reduced acceptor (R03172, EC 1.3.8.5, 1.3.8.7). Catalysed by acyl-CoA dehydrogenase: MSAS_14240, fadE13, MSAS_24840, MSAS_26230, acd_1, MSAS_31930, MSAS_33910, MSAS_35210, fadE1, fadE2, fadE4, MSAS_43300, MSAS_45000, MSAS_48720, MSAS_50740, fadE23, acd_2; short-chain 2-methylacyl-CoA dehydrogenase: fadE19 (MSAS_17830).
  (S,S)-Butane-2,3-diol <=> (S)-Acetoin. (S,S)-Butane-2,3-diol + NAD+ <=> (S)-Acetoin + NADH + H+ (R03707, EC 1.1.1.76). Catalysed by meso-butanediol dehydrogenase / (S,S)-butanediol dehydrogenase / diacetyl reductase: MSAS_51890.
  5-Phosphoribosylamine <=> 5'-Phosphoribosylglycinamide. ATP + 5-Phosphoribosylamine + Glycine <=> ADP + Orthophosphate + 5'-Phosphoribosylglycinamide (R04144, EC 6.3.4.13). Catalysed by phosphoribosylamine---glycine ligase: purD (MSAS_27580).
  5'-Phosphoribosylglycinamide <=> 5'-Phosphoribosyl-N-formylglycinamide. 10-Formyltetrahydrofolate + 5'-Phosphoribosylglycinamide <=> Tetrahydrofolate + 5'-Phosphoribosyl-N-formylglycinamide (R04325, EC 2.1.2.2). Catalysed by phosphoribosylglycinamide formyltransferase 1: purN (MSAS_24340).
  5'-Phosphoribosyl-N-formylglycinamide <=> 2-(Formamido)-N1-(5'-phosphoribosyl)acetamidine. ATP + 5'-Phosphoribosyl-N-formylglycinamide + L-Glutamine + H2O <=> ADP + Orthophosphate + 2-(Formamido)-N1-(5'-phosphoribosyl)acetamidine + L-Glutamate (R04463, EC 6.3.5.3). Catalysed by phosphoribosylformylglycinamidine synthase subunit PurS: purS (MSAS_27420); phosphoribosylformylglycinamidine synthase subunit PurQ / glutaminase: purQ; phosphoribosylformylglycinamidine synthase subunit PurL: purL (MSAS_27230).
  2-(Formamido)-N1-(5'-phosphoribosyl)acetamidine <=> Aminoimidazole ribotide. ATP + 2-(Formamido)-N1-(5'-phosphoribosyl)acetamidine <=> ADP + Orthophosphate + Aminoimidazole ribotide (R04208, EC 6.3.3.1). Catalysed by phosphoribosylformylglycinamidine cyclo-ligase: purM (MSAS_27180).
  Aminoimidazole ribotide <=> 5-Carboxyamino-1-(5-phospho-D-ribosyl)imidazole. ATP + Aminoimidazole ribotide + HCO3- <=> ADP + Orthophosphate + 5-Carboxyamino-1-(5-phospho-D-ribosyl)imidazole (R07404, EC 6.3.4.18). Catalysed by 5-(carboxyamino)imidazole ribonucleotide synthase: purK (MSAS_47840).
  5-Carboxyamino-1-(5-phospho-D-ribosyl)imidazole <=> 1-(5-Phospho-D-ribosyl)-5-amino-4-imidazolecarboxylate (R07405, EC 5.4.99.18). Catalysed by 5-(carboxyamino)imidazole ribonucleotide mutase: purE (MSAS_47850).
  1-(5-Phospho-D-ribosyl)-5-amino-4-imidazolecarboxylate <=> 1-(5'-Phosphoribosyl)-5-amino-4-(N-succinocarboxamide)-imidazole. ATP + 1-(5-Phospho-D-ribosyl)-5-amino-4-imidazolecarboxylate + L-Aspartate <=> ADP + Orthophosphate + 1-(5'-Phosphoribosyl)-5-amino-4-(N-succinocarboxamide)-imidazole (R04591, EC 6.3.2.6). Catalysed by phosphoribosylaminoimidazole-succinocarboxamide synthase: purC (MSAS_27490).
  1-(5'-Phosphoribosyl)-5-amino-4-(N-succinocarboxamide)-imidazole <=> 1-(5'-Phosphoribosyl)-5-amino-4-imidazolecarboxamide. 1-(5'-Phosphoribosyl)-5-amino-4-(N-succinocarboxamide)-imidazole <=> Fumarate + 1-(5'-Phosphoribosyl)-5-amino-4-imidazolecarboxamide (R04559, EC 4.3.2.2). Catalysed by adenylosuccinate lyase: purB (MSAS_27530).
  1-(5'-Phosphoribosyl)-5-amino-4-imidazolecarboxamide <=> 1-(5'-Phosphoribosyl)-5-formamido-4-imidazolecarboxamide. 10-Formyltetrahydrofolate + 1-(5'-Phosphoribosyl)-5-amino-4-imidazolecarboxamide <=> Tetrahydrofolate + 1-(5'-Phosphoribosyl)-5-formamido-4-imidazolecarboxamide (R04560, EC 2.1.2.3). Catalysed by phosphoribosylaminoimidazolecarboxamide formyltransferase / IMP cyclohydrolase: purH.
  5'-Phosphoribosylglycinamide <=> 5'-Phosphoribosyl-N-formylglycinamide. Formate + ATP + 5'-Phosphoribosylglycinamide <=> ADP + Orthophosphate + 5'-Phosphoribosyl-N-formylglycinamide (R06974, EC 6.3.1.21). Catalysed by phosphoribosylglycinamide formyltransferase 2: purT (MSAS_40390).
  (2S,3S)-3-Hydroxy-2-methylbutanoyl-CoA <=> 2-Methylacetoacetyl-CoA. (2S,3S)-3-Hydroxy-2-methylbutanoyl-CoA + NAD+ <=> 2-Methylacetoacetyl-CoA + NADH + H+ (R04203, EC 1.1.1.35). Catalysed by 3-hydroxyacyl-CoA dehydrogenase / enoyl-CoA hydratase / 3-hydroxybutyryl-CoA epimerase: fadB.
  (2S,3S)-3-Hydroxy-2-methylbutanoyl-CoA <=> 2-Methylbut-2-enoyl-CoA. (2S,3S)-3-Hydroxy-2-methylbutanoyl-CoA <=> 2-Methylbut-2-enoyl-CoA + H2O (R04204, EC 4.2.1.17). Catalysed by enoyl-CoA hydratase: echA12, echA14_1, echA8, echA14_2, echA17; 3-hydroxyacyl-CoA dehydrogenase / enoyl-CoA hydratase / 3-hydroxybutyryl-CoA epimerase: fadB.
  2-Octaprenyl-6-methoxy-1,4-benzoquinone <=> 2-Octaprenyl-3-methyl-6-methoxy-1,4-benzoquinone. 2-Octaprenyl-6-methoxy-1,4-benzoquinone + S-Adenosyl-L-methionine <=> 2-Octaprenyl-3-methyl-6-methoxy-1,4-benzoquinone + S-Adenosyl-L-homocysteine (R04990). Catalysed by demethylmenaquinone methyltransferase / 2-methoxy-6-polyprenyl-1,4-benzoquinol methylase: menG.
  1,7-Dimethylxanthine <=> 5-Acetylamino-6-formylamino-3-methyluracil (R07940, EC 2.3.1.5). Catalysed by arylamine N-acetyltransferase: nat (MSAS_29110).
  dTDP-6-deoxy-beta-L-talose <=> dTDP-L-rhamnose (R10279, EC 5.1.3.25). Catalysed by dTDP-L-rhamnose 4-epimerase: galE3 (MSAS_42640).
  meso-2,3-Butanediol <=> (R)-Acetoin. meso-2,3-Butanediol + NAD+ <=> (R)-Acetoin + NADH + H+ (R10505, EC 1.1.1.-). Catalysed by meso-butanediol dehydrogenase / (S,S)-butanediol dehydrogenase / diacetyl reductase: MSAS_51890.
  Very-long-chain acyl-CoA <=> Very-long-chain alpha-carboxyacyl-CoA. ATP + Very-long-chain acyl-CoA + HCO3- <=> ADP + Orthophosphate + Very-long-chain alpha-carboxyacyl-CoA (R13256, EC 6.4.1.-). Catalysed by acetyl-CoA/propionyl-CoA/long-chain acyl-CoA carboxylase, biotin carboxylase, biotin carboxyl carrier protein: accA3; long-chain acyl-CoA carboxylase carboxyl transferase subunit: accD4 (MSAS_32450); propionyl-CoA/long-chain acyl-CoA carboxylase carboxyl transferase subunit: accD5; acyl-CoA carboxylase epsilon subunit: MSAS_47790.
  Bilirubin <=> Biliverdin. Bilirubin + Oxidised coenzyme F420-(gamma-Glu)n <=> Biliverdin + Reduced coenzyme F420-(gamma-Glu)n (R12481, EC 1.3.98.-). Catalysed by F420H(2)-dependent biliverdin reductase: MSAS_10310.
  Links Long-chain (3R)-3-hydroxyacyl-[acyl-carrier protein] and Long-chain trans-2-enoyl-[acyl-carrier protein]. Long-chain (3R)-3-hydroxyacyl-[acyl-carrier protein] <=> Long-chain trans-2-enoyl-[acyl-carrier protein] + H2O (R13260, EC 4.2.1.-). Catalysed by meromycolic acid (3R)-3-hydroxyacyl-[acyl-carrier protein] dehydratase HadA: MSAS_44070; meromycolic acid (3R)-3-hydroxyacyl-[acyl-carrier protein] dehydratase HadB: hadB; meromycolic acid (3R)-3-hydroxyacyl-[acyl-carrier protein] dehydratase HadAB: MSAS_43080.
  Links Very-long-chain (3R)-3-hydroxyacyl-[acyl-carrier protein] and Very-long-chain 3-oxoacyl-[acyl-carrier protein]. Very-long-chain (3R)-3-hydroxyacyl-[acyl-carrier protein] + NADP+ <=> Very-long-chain 3-oxoacyl-[acyl-carrier protein] + NADPH + H+ (R13263, EC 1.1.1.-). Catalysed by meromycolic acid 3-oxoacyl-[acyl-carrier protein] reductase: fabG_1.
  Links Very-long-chain (3R)-3-hydroxyacyl-[acyl-carrier protein] and Very-long-chain trans-2-enoyl-[acyl-carrier protein]. Very-long-chain (3R)-3-hydroxyacyl-[acyl-carrier protein] <=> Very-long-chain trans-2-enoyl-[acyl-carrier protein] + H2O (R13264, EC 4.2.1.-). Catalysed by meromycolic acid (3R)-3-hydroxyacyl-[acyl-carrier protein] dehydratase HadA: MSAS_44070; meromycolic acid (3R)-3-hydroxyacyl-[acyl-carrier protein] dehydratase HadB: hadB; meromycolic acid (3R)-3-hydroxyacyl-[acyl-carrier protein] dehydratase HadAB: MSAS_43080.
  Links Very-long-chain acyl-[acyl-carrier protein] and Very-long-chain trans-2-enoyl-[acyl-carrier protein]. Very-long-chain acyl-[acyl-carrier protein] + NAD+ <=> Very-long-chain trans-2-enoyl-[acyl-carrier protein] + NADH + H+ (R13265, EC 1.3.1.118). Catalysed by meromycolic acid enoyl-[acyl-carrier protein] reductase: inhA.
  Meromycolic acid <=> Meromycoloyl-[acp Pks13]. ATP + Meromycolic acid + Acyl-carrier protein <=> AMP + Diphosphate + Meromycoloyl-[acp Pks13] (R13274, EC 6.2.1.-). Catalysed by fatty acyl-AMP ligase FadD32: fadD32 (MSAS_32470).
  Trehalose mycolic-beta-ketoester <=> Trehalose monomycolate. Trehalose monomycolate + NADP+ <=> Trehalose mycolic-beta-ketoester + NADPH + H+ (R13276). Catalysed by mycolic acid reductase: MSAS_17910.
  Trehalose monomycolate <=> Trehalose dimycolate + alpha,alpha-Trehalose. 2 Trehalose monomycolate <=> alpha,alpha-Trehalose + Trehalose dimycolate (R13277, EC 2.3.1.122). Catalysed by diacylglycerol O-acyltransferase / trehalose O-mycolyltransferase / mycolyltransferase Ag85: fbpB, fbpA, fbpC.
  Trehalose dimycolate <=> Mycolic acid. Trehalose dimycolate + H2O <=> Mycolic acid + Trehalose monomycolate (R13279). Catalysed by trehalose dimycolate hydrolase: MSAS_47340; trehalose dimycolate hydrolase: MSAS_45880.
  UDP-glucose <=> D-Glucose 1-phosphate. UTP + D-Glucose 1-phosphate <=> Diphosphate + UDP-glucose (R00289, EC 2.7.7.9). Catalysed by UTP--glucose-1-phosphate uridylyltransferase: galU (MSAS_24120).
  UDP-glucose <=> Amylose. UDP-glucose + Amylose <=> UDP + Amylose (R00292, EC 2.4.1.11). Catalysed by glycogen synthase: MSAS_52990.
  D-Fructose <=> D-Fructose 6-phosphate. ATP + D-Fructose <=> ADP + D-Fructose 6-phosphate (R00760, EC 2.7.1.4). Catalysed by fructokinase: MSAS_24640.
  Sucrose <=> D-Fructose. Sucrose + H2O <=> D-Fructose + D-Glucose (R00801, EC 3.2.1.20). Catalysed by alpha-glucosidase: aglA (MSAS_16840).
  UDP-glucose <=> alpha,alpha'-Trehalose 6-phosphate. UDP-glucose + alpha-D-Glucose 6-phosphate <=> UDP + alpha,alpha'-Trehalose 6-phosphate (R02737, EC 2.4.1.15). Catalysed by trehalose 6-phosphate synthase: otsA (MSAS_28320).
  alpha,alpha'-Trehalose 6-phosphate <=> alpha,alpha-Trehalose. alpha,alpha'-Trehalose 6-phosphate + H2O <=> alpha,alpha-Trehalose + Orthophosphate (R02778, EC 3.1.3.12). Catalysed by trehalose 6-phosphate phosphatase: otsB (MSAS_46700).
  Prephytoene diphosphate <=> all-trans-Phytoene + Diphosphate (R07270, EC 2.5.1.32). Catalysed by 15-cis-phytoene synthase: MSAS_52880.
  Enzyme N6-(dihydrolipoyl)lysine + NAD+ <=> Enzyme N6-(lipoyl)lysine + NADH + H+ (R07618, EC 1.8.1.4). Catalysed by dihydrolipoyl dehydrogenase: lpdC.
  Long-chain acyl-[acyl-carrier protein] + NAD+ <=> Long-chain trans-2-enoyl-[acyl-carrier protein] + NADH + H+ (R13261, EC 1.3.1.118). Catalysed by meromycolic acid enoyl-[acyl-carrier protein] reductase: inhA.

Other genes on the map:
  ppdK (MSAS_21830): pyruvate, phosphate dikinase [K01006; EC 2.7.9.1]
  pks13 (MSAS_32460): polyketide synthase [K12437]
  MSAS_30760: hypothetical protein [K19200]

This pathway is Biosynthesis of secondary metabolites - Mycobacterium saskatchewanense.
KEGG pathway msak01110

Modules complete in this genome:
  Valine/isoleucine biosynthesis, pyruvate => valine / 2-oxobutanoate => isoleucine (M00019)
  Cysteine biosynthesis, serine => cysteine (M00021)
  C10-C20 isoprenoid biosynthesis, bacteria (M00364)
  C10-C20 isoprenoid biosynthesis, archaea (M00365)
  Histidine biosynthesis, PRPP => histidine (M00026)
  Glyoxylate cycle (M00012)
  Pantothenate biosynthesis, valine/L-aspartate => pantothenate (M00119)
  Threonine biosynthesis, aspartate => homoserine => threonine (M00018)
  C5 isoprenoid biosynthesis, non-mevalonate pathway (M00096)
  Lycopene biosynthesis, geranylgeranyl-PP => lycopene (M00097)
  Leucine biosynthesis, 2-oxoisovalerate => 2-oxoisocaproate (M00432)
  Siroheme biosynthesis, glutamyl-tRNA => siroheme (M00846)
  dTDP-L-Rha biosynthesis, Glc-1P => dTDP-L-Rha (M00793)
  Ergothioneine biosynthesis, bacteria, histidine => ergothioneine (M01062)
  Ornithine-ammonia cycle (M00978)

Related pathways:
  Glycolysis / Gluconeogenesis; Citrate cycle (TCA cycle); Pentose phosphate pathway; Ascorbate and aldarate metabolism; Mycolic acid biosynthesis; Steroid biosynthesis; Ubiquinone and other terpenoid-quinone biosynthesis; Arginine biosynthesis; Purine metabolism; Alanine, aspartate and glutamate metabolism; Glycine, serine and threonine metabolism; Monobactam biosynthesis; Cysteine and methionine metabolism; Valine, leucine and isoleucine degradation; Valine, leucine and isoleucine biosynthesis; Lysine biosynthesis; Penicillin and cephalosporin biosynthesis; Carbapenem biosynthesis; Histidine metabolism; Tryptophan metabolism; Phenylalanine, tyrosine and tryptophan biosynthesis; Novobiocin biosynthesis; Phosphonate and phosphinate metabolism; Cyanoamino acid metabolism; Starch and sucrose metabolism; Streptomycin biosynthesis; Polyketide sugar unit biosynthesis; Acarbose and validamycin biosynthesis; Glycerophospholipid metabolism; alpha-Linolenic acid metabolism; Glyoxylate and dicarboxylate metabolism; Butanoate metabolism; Riboflavin metabolism; Pantothenate and CoA biosynthesis; Porphyrin metabolism; Terpenoid backbone biosynthesis; Carotenoid biosynthesis; Biosynthesis of siderophore group nonribosomal peptides; Biosynthesis of enediyne antibiotics
